# Metabolic pathways - Neomoorella thermoacetica DSM 2955 (part 1 of 5)
KEGG pathway mthz01100
Organism: Neomoorella thermoacetica DSM 2955 (Prokaryotes > Bacteria > Clostridia > Neomoorella)
Derived from the reference map by orthology, which does not show that the pathway is active here.
Class: Pathway map

Fatty acid biosynthesis, elongation (module M00083, complete in this genome)
1. Acetyl-[acyl-carrier protein] + Malonyl-[acyl-carrier protein] <=> Acetoacetyl-[acp]. Acetyl-[acyl-carrier protein] + Malonyl-[acyl-carrier protein] <=> Acetoacetyl-[acp] + CO2 + Acyl-carrier protein (R04355, EC 2.3.1.179). Catalysed by 3-oxoacyl-[acyl-carrier-protein] synthase II: fabF (MOTHA_c09950).
2. Acetoacetyl-[acp] <=> (3R)-3-Hydroxybutanoyl-[acyl-carrier protein]. (3R)-3-Hydroxybutanoyl-[acyl-carrier protein] + NADP+ <=> Acetoacetyl-[acp] + NADPH + H+ (R04533, EC 1.1.1.100). Catalysed by 3-oxoacyl-[acyl-carrier protein] reductase: fabG1 (MOTHA_c04510), fabG2 (MOTHA_c09930), fabG3 (MOTHA_c13250).
3. (3R)-3-Hydroxybutanoyl-[acyl-carrier protein] <=> But-2-enoyl-[acyl-carrier protein]. (3R)-3-Hydroxybutanoyl-[acyl-carrier protein] <=> But-2-enoyl-[acyl-carrier protein] + H2O (R04428, EC 4.2.1.59). Catalysed by 3-hydroxyacyl-[acyl-carrier-protein] dehydratase: fabZ (MOTHA_c02270).
4. But-2-enoyl-[acyl-carrier protein] <=> Butyryl-[acp]. Butyryl-[acp] + NAD+ <=> But-2-enoyl-[acyl-carrier protein] + NADH + H+ (R04429, EC 1.3.1.9). Catalysed by enoyl-[acyl-carrier protein] reductase II: MOTHA_c09910.
5. Butyryl-[acp] + Malonyl-[acyl-carrier protein] <=> 3-Oxohexanoyl-[acp]. Butyryl-[acp] + Malonyl-[acyl-carrier protein] <=> 3-Oxohexanoyl-[acp] + CO2 + Acyl-carrier protein (R04952, EC 2.3.1.179). Catalysed by 3-oxoacyl-[acyl-carrier-protein] synthase II: fabF.
6. 3-Oxohexanoyl-[acp] <=> (3R)-3-Hydroxyhexanoyl-[acyl-carrier protein]. (3R)-3-Hydroxyhexanoyl-[acyl-carrier protein] + NADP+ <=> 3-Oxohexanoyl-[acp] + NADPH + H+ (R04953, EC 1.1.1.100). Catalysed by 3-oxoacyl-[acyl-carrier protein] reductase: fabG1, fabG2, fabG3.
7. (3R)-3-Hydroxyhexanoyl-[acyl-carrier protein] <=> trans-Hex-2-enoyl-[acp]. (3R)-3-Hydroxyhexanoyl-[acyl-carrier protein] <=> trans-Hex-2-enoyl-[acp] + H2O (R04954, EC 4.2.1.59). Catalysed by 3-hydroxyacyl-[acyl-carrier-protein] dehydratase: fabZ.
8. trans-Hex-2-enoyl-[acp] <=> Hexanoyl-[acp]. Hexanoyl-[acp] + NAD+ <=> trans-Hex-2-enoyl-[acp] + NADH + H+ (R04955, EC 1.3.1.9). Catalysed by enoyl-[acyl-carrier protein] reductase II: MOTHA_c09910.
9. Hexanoyl-[acp] + Malonyl-[acyl-carrier protein] <=> 3-Oxooctanoyl-[acp]. Hexanoyl-[acp] + Malonyl-[acyl-carrier protein] <=> 3-Oxooctanoyl-[acp] + CO2 + Acyl-carrier protein (R04957, EC 2.3.1.179). Catalysed by 3-oxoacyl-[acyl-carrier-protein] synthase II: fabF.
10. 3-Oxooctanoyl-[acp] <=> (3R)-3-Hydroxyoctanoyl-[acyl-carrier protein]. (3R)-3-Hydroxyoctanoyl-[acyl-carrier protein] + NADP+ <=> 3-Oxooctanoyl-[acp] + NADPH + H+ (R04536, EC 1.1.1.100). Catalysed by 3-oxoacyl-[acyl-carrier protein] reductase: fabG1, fabG2, fabG3.
11. (3R)-3-Hydroxyoctanoyl-[acyl-carrier protein] <=> trans-Oct-2-enoyl-[acp]. (3R)-3-Hydroxyoctanoyl-[acyl-carrier protein] <=> trans-Oct-2-enoyl-[acp] + H2O (R04537, EC 4.2.1.59). Catalysed by 3-hydroxyacyl-[acyl-carrier-protein] dehydratase: fabZ.
12. trans-Oct-2-enoyl-[acp] <=> Octanoyl-[acp]. Octanoyl-[acp] + NAD+ <=> trans-Oct-2-enoyl-[acp] + NADH + H+ (R04958, EC 1.3.1.9). Catalysed by enoyl-[acyl-carrier protein] reductase II: MOTHA_c09910.
13. Octanoyl-[acp] + Malonyl-[acyl-carrier protein] <=> 3-Oxodecanoyl-[acp]. Octanoyl-[acp] + Malonyl-[acyl-carrier protein] <=> 3-Oxodecanoyl-[acp] + CO2 + Acyl-carrier protein (R04960, EC 2.3.1.179). Catalysed by 3-oxoacyl-[acyl-carrier-protein] synthase II: fabF.
14. 3-Oxodecanoyl-[acp] <=> (3R)-3-Hydroxydecanoyl-[acyl-carrier protein]. (3R)-3-Hydroxydecanoyl-[acyl-carrier protein] + NADP+ <=> 3-Oxodecanoyl-[acp] + NADPH (R04534, EC 1.1.1.100). Catalysed by 3-oxoacyl-[acyl-carrier protein] reductase: fabG1, fabG2, fabG3.
15. (3R)-3-Hydroxydecanoyl-[acyl-carrier protein] <=> trans-Dec-2-enoyl-[acp]. (3R)-3-Hydroxydecanoyl-[acyl-carrier protein] <=> trans-Dec-2-enoyl-[acp] + H2O (R04535, EC 4.2.1.59). Catalysed by 3-hydroxyacyl-[acyl-carrier-protein] dehydratase: fabZ.
16. trans-Dec-2-enoyl-[acp] <=> Decanoyl-[acp]. Decanoyl-[acp] + NAD+ <=> trans-Dec-2-enoyl-[acp] + NADH + H+ (R04961, EC 1.3.1.9). Catalysed by enoyl-[acyl-carrier protein] reductase II: MOTHA_c09910.
17. Decanoyl-[acp] + Malonyl-[acyl-carrier protein] <=> 3-Oxododecanoyl-[acp]. Decanoyl-[acp] + Malonyl-[acyl-carrier protein] <=> 3-Oxododecanoyl-[acp] + CO2 + Acyl-carrier protein (R04963, EC 2.3.1.179). Catalysed by 3-oxoacyl-[acyl-carrier-protein] synthase II: fabF.
18. 3-Oxododecanoyl-[acp] <=> (3R)-3-Hydroxydodecanoyl-[acyl-carrier protein]. (3R)-3-Hydroxydodecanoyl-[acyl-carrier protein] + NADP+ <=> 3-Oxododecanoyl-[acp] + NADPH + H+ (R04964, EC 1.1.1.100). Catalysed by 3-oxoacyl-[acyl-carrier protein] reductase: fabG1, fabG2, fabG3.
19. (3R)-3-Hydroxydodecanoyl-[acyl-carrier protein] <=> trans-Dodec-2-enoyl-[acp]. (3R)-3-Hydroxydodecanoyl-[acyl-carrier protein] <=> trans-Dodec-2-enoyl-[acp] + H2O (R04965, EC 4.2.1.59). Catalysed by 3-hydroxyacyl-[acyl-carrier-protein] dehydratase: fabZ.
20. trans-Dodec-2-enoyl-[acp] <=> Dodecanoyl-[acyl-carrier protein]. Dodecanoyl-[acyl-carrier protein] + NAD+ <=> trans-Dodec-2-enoyl-[acp] + NADH + H+ (R04724, EC 1.3.1.9). Catalysed by enoyl-[acyl-carrier protein] reductase II: MOTHA_c09910.
21. Dodecanoyl-[acyl-carrier protein] + Malonyl-[acyl-carrier protein] <=> 3-Oxotetradecanoyl-[acp]. Dodecanoyl-[acyl-carrier protein] + Malonyl-[acyl-carrier protein] <=> 3-Oxotetradecanoyl-[acp] + CO2 + Acyl-carrier protein (R04726, EC 2.3.1.179). Catalysed by 3-oxoacyl-[acyl-carrier-protein] synthase II: fabF.
22. 3-Oxotetradecanoyl-[acp] <=> (3R)-3-Hydroxytetradecanoyl-[acyl-carrier protein]. (3R)-3-Hydroxytetradecanoyl-[acyl-carrier protein] + NADP+ <=> 3-Oxotetradecanoyl-[acp] + NADPH + H+ (R04566, EC 1.1.1.100). Catalysed by 3-oxoacyl-[acyl-carrier protein] reductase: fabG1, fabG2, fabG3.
23. (3R)-3-Hydroxytetradecanoyl-[acyl-carrier protein] <=> trans-Tetradec-2-enoyl-[acp]. (3R)-3-Hydroxytetradecanoyl-[acyl-carrier protein] <=> trans-Tetradec-2-enoyl-[acp] + H2O (R04568, EC 4.2.1.59). Catalysed by 3-hydroxyacyl-[acyl-carrier-protein] dehydratase: fabZ.
24. trans-Tetradec-2-enoyl-[acp] <=> Tetradecanoyl-[acp]. Tetradecanoyl-[acp] + NAD+ <=> trans-Tetradec-2-enoyl-[acp] + NADH + H+ (R04966, EC 1.3.1.9). Catalysed by enoyl-[acyl-carrier protein] reductase II: MOTHA_c09910.
25. Tetradecanoyl-[acp] + Malonyl-[acyl-carrier protein] <=> 3-Oxohexadecanoyl-[acp]. Tetradecanoyl-[acp] + Malonyl-[acyl-carrier protein] <=> 3-Oxohexadecanoyl-[acp] + CO2 + Acyl-carrier protein (R04968, EC 2.3.1.179). Catalysed by 3-oxoacyl-[acyl-carrier-protein] synthase II: fabF.
26. 3-Oxohexadecanoyl-[acp] <=> (3R)-3-Hydroxypalmitoyl-[acyl-carrier protein]. (3R)-3-Hydroxypalmitoyl-[acyl-carrier protein] + NADP+ <=> 3-Oxohexadecanoyl-[acp] + NADPH + H+ (R04543, EC 1.1.1.100). Catalysed by 3-oxoacyl-[acyl-carrier protein] reductase: fabG1, fabG2, fabG3.
27. (3R)-3-Hydroxypalmitoyl-[acyl-carrier protein] <=> trans-Hexadec-2-enoyl-[acp]. (3R)-3-Hydroxypalmitoyl-[acyl-carrier protein] <=> trans-Hexadec-2-enoyl-[acp] + H2O (R04544, EC 4.2.1.59). Catalysed by 3-hydroxyacyl-[acyl-carrier-protein] dehydratase: fabZ.
28. trans-Hexadec-2-enoyl-[acp] <=> Hexadecanoyl-[acp]. Hexadecanoyl-[acp] + NAD+ <=> trans-Hexadec-2-enoyl-[acp] + NADH + H+ (R04969, EC 1.3.1.9). Catalysed by enoyl-[acyl-carrier protein] reductase II: MOTHA_c09910.

Valine/isoleucine biosynthesis, pyruvate => valine / 2-oxobutanoate => isoleucine (module M00019, complete in this genome)
1. Pyruvate <=> (S)-2-Acetolactate. (S)-2-Acetolactate + CO2 <=> 2 Pyruvate (R00226, EC 2.2.1.6). Catalysed by acetolactate synthase I/II/III large subunit: ilvB1 (MOTHA_c23950), ilvB2 (MOTHA_c23970); acetolactate synthase I/III small subunit: ilvH (MOTHA_c23960).
2. (S)-2-Acetolactate <=> 3-Hydroxy-3-methyl-2-oxobutanoic acid (R05071, EC 1.1.1.86). Catalysed by ketol-acid reductoisomerase: ilvC (MOTHA_c14220).
3. 3-Hydroxy-3-methyl-2-oxobutanoic acid => (R)-2,3-Dihydroxy-3-methylbutanoate. (R)-2,3-Dihydroxy-3-methylbutanoate + NADP+ <=> 3-Hydroxy-3-methyl-2-oxobutanoic acid + NADPH + H+ (R04440, EC 1.1.1.86). Catalysed by ketol-acid reductoisomerase: ilvC.
- Alternative to steps 2-3: (S)-2-Acetolactate => (R)-2,3-Dihydroxy-3-methylbutanoate. (R)-2,3-Dihydroxy-3-methylbutanoate + NADP+ <=> (S)-2-Acetolactate + NADPH + H+ (R04439, EC 1.1.1.86). Catalysed by ketol-acid reductoisomerase: ilvC.
4. (R)-2,3-Dihydroxy-3-methylbutanoate <=> 3-Methyl-2-oxobutanoic acid. (R)-2,3-Dihydroxy-3-methylbutanoate <=> 3-Methyl-2-oxobutanoic acid + H2O (R04441, EC 4.2.1.9). Catalysed by dihydroxy-acid dehydratase: ilvD (MOTHA_c23980).
5. 3-Methyl-2-oxobutanoic acid <=> L-Valine. L-Valine + 2-Oxoglutarate <=> 3-Methyl-2-oxobutanoic acid + L-Glutamate (R01214, EC 2.6.1.42). Catalysed by branched-chain amino acid aminotransferase: ilvE2 (MOTHA_c23990).
6. New starting compound: 2-Oxobutanoate <=> (S)-2-Aceto-2-hydroxybutanoate. Pyruvate + 2-Oxobutanoate <=> (S)-2-Aceto-2-hydroxybutanoate + CO2 (R08648, EC 2.2.1.6). Catalysed by acetolactate synthase I/II/III large subunit: ilvB1, ilvB2; acetolactate synthase I/III small subunit: ilvH.
7. (S)-2-Aceto-2-hydroxybutanoate <=> (R)-3-Hydroxy-3-methyl-2-oxopentanoate (R05069, EC 1.1.1.86). Catalysed by ketol-acid reductoisomerase: ilvC.
8. (R)-3-Hydroxy-3-methyl-2-oxopentanoate => (R)-2,3-Dihydroxy-3-methylpentanoate. (R)-2,3-Dihydroxy-3-methylpentanoate + NADP+ <=> (R)-3-Hydroxy-3-methyl-2-oxopentanoate + NADPH + H+ (R05068, EC 1.1.1.86). Catalysed by ketol-acid reductoisomerase: ilvC.
9. (R)-2,3-Dihydroxy-3-methylpentanoate <=> (S)-3-Methyl-2-oxopentanoic acid. (R)-2,3-Dihydroxy-3-methylpentanoate <=> (S)-3-Methyl-2-oxopentanoic acid + H2O (R05070, EC 4.2.1.9). Catalysed by dihydroxy-acid dehydratase: ilvD.
10. (S)-3-Methyl-2-oxopentanoic acid <=> L-Isoleucine. L-Isoleucine + 2-Oxoglutarate <=> (S)-3-Methyl-2-oxopentanoic acid + L-Glutamate (R02199, EC 2.6.1.42). Catalysed by branched-chain amino acid aminotransferase: ilvE2.

Histidine biosynthesis, PRPP => histidine (module M00026, complete in this genome)
1. 5-Phospho-alpha-D-ribose 1-diphosphate <=> 1-(5-Phospho-D-ribosyl)-ATP. 1-(5-Phospho-D-ribosyl)-ATP + Diphosphate <=> ATP + 5-Phospho-alpha-D-ribose 1-diphosphate (R01071, EC 2.4.2.17). Catalysed by ATP phosphoribosyltransferase: hisG (MOTHA_c21610); ATP phosphoribosyltransferase regulatory subunit: hisZ (MOTHA_c21620).
2. 1-(5-Phospho-D-ribosyl)-ATP <=> Phosphoribosyl-AMP. 1-(5-Phospho-D-ribosyl)-ATP + H2O <=> Phosphoribosyl-AMP + Diphosphate (R04035, EC 3.6.1.31). Catalysed by phosphoribosyl-AMP cyclohydrolase / phosphoribosyl-ATP pyrophosphohydrolase: hisE (MOTHA_c21550).
3. Phosphoribosyl-AMP <=> 5-(5-Phospho-D-ribosylaminoformimino)-1-(5-phosphoribosyl)-imidazole-4-carboxamide. Phosphoribosyl-AMP + H2O <=> 5-(5-Phospho-D-ribosylaminoformimino)-1-(5-phosphoribosyl)-imidazole-4-carboxamide (R04037, EC 3.5.4.19). Catalysed by phosphoribosyl-AMP cyclohydrolase / phosphoribosyl-ATP pyrophosphohydrolase: hisE.
4. 5-(5-Phospho-D-ribosylaminoformimino)-1-(5-phosphoribosyl)-imidazole-4-carboxamide <=> N-(5'-Phospho-D-1'-ribulosylformimino)-5-amino-1-(5''-phospho-D-ribosyl)-4-imidazolecarboxamide (R04640, EC 5.3.1.16). Catalysed by phosphoribosylformimino-5-aminoimidazole carboxamide ribotide isomerase: hisA (MOTHA_c21570).
5. N-(5'-Phospho-D-1'-ribulosylformimino)-5-amino-1-(5''-phospho-D-ribosyl)-4-imidazolecarboxamide <=> D-erythro-1-(Imidazol-4-yl)glycerol 3-phosphate. N-(5'-Phospho-D-1'-ribulosylformimino)-5-amino-1-(5''-phospho-D-ribosyl)-4-imidazolecarboxamide + L-Glutamine <=> D-erythro-1-(Imidazol-4-yl)glycerol 3-phosphate + 1-(5'-Phosphoribosyl)-5-amino-4-imidazolecarboxamide + L-Glutamate (R04558, EC 4.3.2.10). Catalysed by imidazole glycerol-phosphate synthase subunit HisF: hisF (MOTHA_c21560); imidazole glycerol-phosphate synthase subunit HisH: hisH1 (MOTHA_c21580).
6. D-erythro-1-(Imidazol-4-yl)glycerol 3-phosphate <=> 3-(Imidazol-4-yl)-2-oxopropyl phosphate. D-erythro-1-(Imidazol-4-yl)glycerol 3-phosphate <=> 3-(Imidazol-4-yl)-2-oxopropyl phosphate + H2O (R03457, EC 4.2.1.19). Catalysed by imidazoleglycerol-phosphate dehydratase: hisB (MOTHA_c21590).
7. 3-(Imidazol-4-yl)-2-oxopropyl phosphate <=> L-Histidinol phosphate. L-Histidinol phosphate + 2-Oxoglutarate <=> 3-(Imidazol-4-yl)-2-oxopropyl phosphate + L-Glutamate (R03243, EC 2.6.1.9). Catalysed by histidinol-phosphate aminotransferase: hisC2 (MOTHA_c05450).
8. L-Histidinol phosphate <=> L-Histidinol. L-Histidinol phosphate + H2O <=> L-Histidinol + Orthophosphate (R03013, EC 3.1.3.15). Catalysed by histidinol-phosphatase (PHP family): hisK (MOTHA_c08560).
9. L-Histidinol <=> L-Histidinal. L-Histidinol + NAD+ <=> L-Histidinal + NADH + H+ (R03012, EC 1.1.1.23). Catalysed by histidinol dehydrogenase: hisD (MOTHA_c21600).
10. L-Histidinal <=> L-Histidine. L-Histidinal + H2O + NAD+ <=> L-Histidine + NADH + H+ (R01163, EC 1.1.1.23). Catalysed by histidinol dehydrogenase: hisD.

Glycolysis (Embden-Meyerhof pathway), glucose => pyruvate (module M00001, complete in this genome)
1. alpha-D-Glucose <=> alpha-D-Glucose 6-phosphate. ATP + alpha-D-Glucose <=> ADP + alpha-D-Glucose 6-phosphate (R01786, EC 2.7.1.2). Catalysed by glucokinase: glcK (MOTHA_c08720).
2. alpha-D-Glucose 6-phosphate <=> D-Fructose 6-phosphate (R13199, EC 5.3.1.9). Catalysed by glucose-6-phosphate isomerase, archaeal: pgiA (MOTHA_c05380); glucose/mannose-6-phosphate isomerase: MOTHA_c06490.
3. D-Fructose 6-phosphate <=> D-Fructose 1,6-bisphosphate. ATP + D-Fructose 6-phosphate <=> ADP + D-Fructose 1,6-bisphosphate (R00756, EC 2.7.1.11). Catalysed by 6-phosphofructokinase 1: pfkA (MOTHA_c19800); ATP-dependent phosphofructokinase / diphosphate-dependent phosphofructokinase: pfkA11 (MOTHA_c12990), pfkA12 (MOTHA_c18320).
4. D-Fructose 1,6-bisphosphate <=> Glycerone phosphate + D-Glyceraldehyde 3-phosphate (R01068, EC 4.1.2.13). Catalysed by fructose 1,6-bisphosphate aldolase/phosphatase: MOTHA_c24070; fructose-bisphosphate aldolase, class II: fba (MOTHA_c25560).
5. Glycerone phosphate <=> D-Glyceraldehyde 3-phosphate. D-Glyceraldehyde 3-phosphate <=> Glycerone phosphate (R01015, EC 5.3.1.1). Catalysed by triosephosphate isomerase (TIM): tpiA (MOTHA_c02770).
6. D-Glyceraldehyde 3-phosphate <=> 3-Phospho-D-glyceroyl phosphate. D-Glyceraldehyde 3-phosphate + Orthophosphate + NAD+ <=> 3-Phospho-D-glyceroyl phosphate + NADH + H+ (R01061, EC 1.2.1.12). Catalysed by glyceraldehyde 3-phosphate dehydrogenase (phosphorylating): gap (MOTHA_c02750).
7. 3-Phospho-D-glyceroyl phosphate <=> 3-Phospho-D-glycerate. ATP + 3-Phospho-D-glycerate <=> ADP + 3-Phospho-D-glyceroyl phosphate (R01512, EC 2.7.2.3). Catalysed by phosphoglycerate kinase: pgk (MOTHA_c02760).
8. 3-Phospho-D-glycerate <=> 2-Phospho-D-glycerate. 2-Phospho-D-glycerate <=> 3-Phospho-D-glycerate (R01518, EC 5.4.2.12). Catalysed by 2,3-bisphosphoglycerate-independent phosphoglycerate mutase: gpmI (MOTHA_c02780).
9. 2-Phospho-D-glycerate <=> Phosphoenolpyruvate. 2-Phospho-D-glycerate <=> Phosphoenolpyruvate + H2O (R00658, EC 4.2.1.11). Catalysed by enolase 1/2/3: eno (MOTHA_c02790).
10. Phosphoenolpyruvate <=> Pyruvate. ATP + Pyruvate <=> ADP + Phosphoenolpyruvate (R00200, EC 2.7.1.40). Catalysed by pyruvate kinase: pyk (MOTHA_c19790).

Reductive acetyl-CoA pathway (Wood-Ljungdahl pathway) (module M00377, complete in this genome)
1. CO2 <=> CO. CO + H2O + 2 Oxidized ferredoxin <=> CO2 + 2 Reduced ferredoxin + 2 H+ (R07157, EC 1.2.7.4). Catalysed by anaerobic carbon-monoxide dehydrogenase iron sulfur subunit: cooF (MOTHA_c13600); anaerobic carbon-monoxide dehydrogenase catalytic subunit: MOTHA_c12660, cooS1 (MOTHA_c20910).
2. From the substrate of step 1: CO2 <=> Formate. Formate + NADP+ <=> CO2 + NADPH + H+ (R00134, EC 1.17.1.10). Catalysed by formate dehydrogenase (NADP+) alpha subunit: fdhF3 (MOTHA_c24590); formate dehydrogenase (NADP+) beta subunit: sfrB2 (MOTHA_c24610). Alternatively: CO2 + Hydrogen <=> Formate (R12754, EC 1.17.98.5). Catalysed by formate dehydrogenase (hydrogenase) / hydrogen-dependent carbon dioxide reductase: fdhF1 (MOTHA_c23250), fdhF2 (MOTHA_c23260); iron hydrogenase HydA2: hndD2 (MOTHA_c19970).
3. Formate + Tetrahydrofolate <=> 10-Formyltetrahydrofolate. Tetrahydrofolate + Formate + ATP <=> ADP + Orthophosphate + 10-Formyltetrahydrofolate (R00943, EC 6.3.4.3). Catalysed by formate--tetrahydrofolate ligase: fhs (MOTHA_c01150).
4. 10-Formyltetrahydrofolate <=> 5,10-Methenyltetrahydrofolate. 5,10-Methenyltetrahydrofolate + H2O <=> 10-Formyltetrahydrofolate + H+ (R01655, EC 3.5.4.9). Catalysed by methylenetetrahydrofolate dehydrogenase (NADP+) / methenyltetrahydrofolate cyclohydrolase: folD (MOTHA_c15920).
5. 5,10-Methenyltetrahydrofolate <=> 5,10-Methylenetetrahydrofolate. 5,10-Methylenetetrahydrofolate + NADP+ <=> 5,10-Methenyltetrahydrofolate + NADPH (R01220, EC 1.5.1.5). Catalysed by methylenetetrahydrofolate dehydrogenase (NADP+) / methenyltetrahydrofolate cyclohydrolase: folD.
6. 5,10-Methylenetetrahydrofolate <=> 5-Methyltetrahydrofolate. 5-Methyltetrahydrofolate + NAD+ <=> 5,10-Methylenetetrahydrofolate + NADH + H+ (R07168, EC 1.5.1.54). Catalysed by methylenetetrahydrofolate reductase (NADH): yitJ (MOTHA_c12540).
7. CO + 5-Methyltetrahydrofolate => Tetrahydrofolate + Acetyl-CoA. 5-Methyltetrahydrofolate + Co(I) corrinoid protein + H+ <=> Methyl-Co(III) corrinoid protein + Tetrahydrofolate (R02289, EC 2.1.1.258, 2.1.1.385). Catalysed by 5-methyltetrahydrofolate corrinoid/iron sulfur protein methyltransferase: acsE2 (MOTHA_c12600); [methyl-Co(III) methoxylated-aromatic-compound-specific corrinoid protein]---tetrahydrofolate methyltransferase: acsE1 (MOTHA_c04100), acsE4 (MOTHA_c13890). Then: Acetyl-CoA + Co(I) corrinoid protein + H+ <=> CO + Methyl-Co(III) corrinoid protein + CoA (R08433, EC 2.3.1.169). Catalysed by acetyl-CoA synthase: MOTHA_c12650. Alternatively: Tetrahydrofolate + Acetyl-CoA <=> 5-Methyltetrahydrofolate + CoA + CO (R10243, EC 2.1.1.258, 2.3.1.169). Catalysed by acetyl-CoA decarbonylase/synthase, CODH/ACS complex subunit delta: acsD (MOTHA_c12610); acetyl-CoA decarbonylase/synthase, CODH/ACS complex subunit gamma: acsC1 (MOTHA_c12640); acetyl-CoA synthase: MOTHA_c12650; 5-methyltetrahydrofolate corrinoid/iron sulfur protein methyltransferase: acsE2.

Methionine biosynthesis, aspartate => homoserine => methionine (module M00017, complete in this genome)
1. L-Aspartate <=> 4-Phospho-L-aspartate. ATP + L-Aspartate <=> ADP + 4-Phospho-L-aspartate (R00480, EC 2.7.2.4). Catalysed by aspartate kinase: lysC1 (MOTHA_c11160), lysC2 (MOTHA_c13740).
2. 4-Phospho-L-aspartate <=> L-Aspartate 4-semialdehyde. L-Aspartate 4-semialdehyde + Orthophosphate + NADP+ <=> 4-Phospho-L-aspartate + NADPH + H+ (R02291, EC 1.2.1.11). Catalysed by aspartate-semialdehyde dehydrogenase: asd (MOTHA_c11150).
3. L-Aspartate 4-semialdehyde <=> L-Homoserine. L-Homoserine + NAD+ <=> L-Aspartate 4-semialdehyde + NADH + H+ (R01773, EC 1.1.1.3). Catalysed by homoserine dehydrogenase: hom (MOTHA_c13770). Alternatively: L-Homoserine + NADP+ <=> L-Aspartate 4-semialdehyde + NADPH + H+ (R01775, EC 1.1.1.3). Catalysed by homoserine dehydrogenase: hom.
4. L-Homoserine <=> O-Succinyl-L-homoserine. Succinyl-CoA + L-Homoserine <=> CoA + O-Succinyl-L-homoserine (R01777, EC 2.3.1.46). Catalysed by homoserine O-acetyltransferase/O-succinyltransferase: metX (MOTHA_c13780).
5. O-Succinyl-L-homoserine <=> L-Cystathionine. O-Succinyl-L-homoserine + L-Cysteine <=> L-Cystathionine + Succinate (R03260, EC 2.5.1.48). Catalysed by cystathionine gamma-synthase: mccB (MOTHA_c21090).
6. From the product of step 3: L-Homoserine <=> O-Phospho-L-homoserine. ATP + L-Homoserine <=> ADP + O-Phospho-L-homoserine (R01771, EC 2.7.1.39). Catalysed by homoserine kinase: thrB (MOTHA_c13750).
7. O-Phospho-L-homoserine <=> L-Cystathionine. Reaction R13363. No gene is listed for this step.
8. L-Cystathionine <=> L-Homocysteine. L-Cystathionine + H2O <=> L-Homocysteine + Ammonia + Pyruvate (R01286, EC 4.4.1.13). Catalysed by cysteine-S-conjugate beta-lyase: metC (MOTHA_c21100).
9. L-Homocysteine <=> L-Methionine. 5-Methyltetrahydrofolate + L-Homocysteine <=> Tetrahydrofolate + L-Methionine (R00946, EC 2.1.1.13). Catalysed by 5-methyltetrahydrofolate--homocysteine methyltransferase: acsE3 (MOTHA_c12700), acsE5 (MOTHA_c22430).

Lysine biosynthesis, DAP aminotransferase pathway, aspartate => lysine (module M00527, complete in this genome)
1. L-Aspartate <=> 4-Phospho-L-aspartate. Reaction R00480 (lysC1, lysC2), as in step 1 of module M00017.
2. 4-Phospho-L-aspartate <=> L-Aspartate 4-semialdehyde. Reaction R02291 (asd), as in step 2 of module M00017.
3. L-Aspartate 4-semialdehyde <=> (2S,4S)-4-Hydroxy-2,3,4,5-tetrahydrodipicolinate. L-Aspartate 4-semialdehyde + Pyruvate <=> (2S,4S)-4-Hydroxy-2,3,4,5-tetrahydrodipicolinate + H2O (R10147, EC 4.3.3.7). Catalysed by 4-hydroxy-tetrahydrodipicolinate synthase: dapA1 (MOTHA_c06710), dapA2 (MOTHA_c11170).
4. (2S,4S)-4-Hydroxy-2,3,4,5-tetrahydrodipicolinate <=> 2,3,4,5-Tetrahydrodipicolinate. 2,3,4,5-Tetrahydrodipicolinate + NAD+ + H2O <=> (2S,4S)-4-Hydroxy-2,3,4,5-tetrahydrodipicolinate + NADH + H+ (R04198, EC 1.17.1.8). Catalysed by 4-hydroxy-tetrahydrodipicolinate reductase: dapB (MOTHA_c11120). Alternatively: 2,3,4,5-Tetrahydrodipicolinate + NADP+ + H2O <=> (2S,4S)-4-Hydroxy-2,3,4,5-tetrahydrodipicolinate + NADPH + H+ (R04199, EC 1.17.1.8). Catalysed by 4-hydroxy-tetrahydrodipicolinate reductase: dapB.
5. 2,3,4,5-Tetrahydrodipicolinate <=> LL-2,6-Diaminoheptanedioate. LL-2,6-Diaminoheptanedioate + 2-Oxoglutarate <=> 2,3,4,5-Tetrahydrodipicolinate + L-Glutamate + H2O (R07613, EC 2.6.1.83). Catalysed by LL-diaminopimelate aminotransferase: dapL (MOTHA_c09310).
6. LL-2,6-Diaminoheptanedioate <=> meso-2,6-Diaminoheptanedioate (R02735, EC 5.1.1.7). Catalysed by diaminopimelate epimerase: dapF (MOTHA_c09300).
7. meso-2,6-Diaminoheptanedioate <=> L-Lysine. meso-2,6-Diaminoheptanedioate <=> L-Lysine + CO2 (R00451, EC 4.1.1.20). Catalysed by diaminopimelate decarboxylase: lysA (MOTHA_c14360).

Gluconeogenesis, oxaloacetate => fructose-6P (module M00003, complete in this genome)
1. Oxaloacetate <=> Phosphoenolpyruvate. ATP + Oxaloacetate <=> ADP + Phosphoenolpyruvate + CO2 (R00341, EC 4.1.1.49). Catalysed by phosphoenolpyruvate carboxykinase (ATP): pckA1 (MOTHA_c06730), pckA2 (MOTHA_c20070).
2. Phosphoenolpyruvate <=> 2-Phospho-D-glycerate. Reaction R00658 (eno), as in step 9 of module M00001.
3. 2-Phospho-D-glycerate <=> 3-Phospho-D-glycerate. Reaction R01518 (gpmI), as in step 8 of module M00001.
4. 3-Phospho-D-glycerate <=> 3-Phospho-D-glyceroyl phosphate. Reaction R01512 (pgk), as in step 7 of module M00001.
5. 3-Phospho-D-glyceroyl phosphate <=> D-Glyceraldehyde 3-phosphate. Reaction R01061 (gap), as in step 6 of module M00001.
6. D-Glyceraldehyde 3-phosphate <=> Glycerone phosphate. Reaction R01015 (tpiA), as in step 5 of module M00001.
7. Glycerone phosphate + D-Glyceraldehyde 3-phosphate <=> D-Fructose 1,6-bisphosphate. Reaction R01068 (MOTHA_c24070, fba), as in step 4 of module M00001.
8. D-Fructose 1,6-bisphosphate <=> D-Fructose 6-phosphate. D-Fructose 1,6-bisphosphate + H2O <=> D-Fructose 6-phosphate + Orthophosphate (R00762, EC 3.1.3.11). Catalysed by fructose 1,6-bisphosphate aldolase/phosphatase: MOTHA_c24070.

C5 isoprenoid biosynthesis, non-mevalonate pathway (module M00096, complete in this genome)
1. D-Glyceraldehyde 3-phosphate + Pyruvate <=> 1-Deoxy-D-xylulose 5-phosphate. Pyruvate + D-Glyceraldehyde 3-phosphate <=> 1-Deoxy-D-xylulose 5-phosphate + CO2 (R05636, EC 2.2.1.7). Catalysed by 1-deoxy-D-xylulose-5-phosphate synthase: dxs2 (MOTHA_c15860).
2. 1-Deoxy-D-xylulose 5-phosphate <=> 2-C-Methyl-D-erythritol 4-phosphate. 2-C-Methyl-D-erythritol 4-phosphate + NADP+ <=> 1-Deoxy-D-xylulose 5-phosphate + NADPH + H+ (R05688, EC 1.1.1.267). Catalysed by 1-deoxy-D-xylulose-5-phosphate reductoisomerase: dxr (MOTHA_c10890).
3. 2-C-Methyl-D-erythritol 4-phosphate <=> 4-(Cytidine 5'-diphospho)-2-C-methyl-D-erythritol. 2-C-Methyl-D-erythritol 4-phosphate + CTP <=> 4-(Cytidine 5'-diphospho)-2-C-methyl-D-erythritol + Diphosphate (R05633, EC 2.7.7.60). Catalysed by 2-C-methyl-D-erythritol 4-phosphate cytidylyltransferase: ispD (MOTHA_c26440).
4. 4-(Cytidine 5'-diphospho)-2-C-methyl-D-erythritol <=> 2-Phospho-4-(cytidine 5'-diphospho)-2-C-methyl-D-erythritol. 4-(Cytidine 5'-diphospho)-2-C-methyl-D-erythritol + ATP <=> 2-Phospho-4-(cytidine 5'-diphospho)-2-C-methyl-D-erythritol + ADP (R05634, EC 2.7.1.148). Catalysed by 4-diphosphocytidyl-2-C-methyl-D-erythritol kinase: ispE (MOTHA_c00760).
5. 2-Phospho-4-(cytidine 5'-diphospho)-2-C-methyl-D-erythritol <=> 2-C-Methyl-D-erythritol 2,4-cyclodiphosphate. 2-Phospho-4-(cytidine 5'-diphospho)-2-C-methyl-D-erythritol <=> 2-C-Methyl-D-erythritol 2,4-cyclodiphosphate + CMP (R05637, EC 4.6.1.12). Catalysed by 2-C-methyl-D-erythritol 2,4-cyclodiphosphate synthase: ispF (MOTHA_c26430).
6. 2-C-Methyl-D-erythritol 2,4-cyclodiphosphate <=> 1-Hydroxy-2-methyl-2-butenyl 4-diphosphate. 2-C-Methyl-D-erythritol 2,4-cyclodiphosphate + 2 Reduced ferredoxin <=> 1-Hydroxy-2-methyl-2-butenyl 4-diphosphate + H2O + 2 Oxidized ferredoxin (R08689, EC 1.17.7.1). Catalysed by (E)-4-hydroxy-3-methylbut-2-enyl-diphosphate synthase: ispG (MOTHA_c10910). Alternatively: 1-Hydroxy-2-methyl-2-butenyl 4-diphosphate + H2O + Oxidized flavodoxin <=> 2-C-Methyl-D-erythritol 2,4-cyclodiphosphate + Reduced flavodoxin (R10859, EC 1.17.7.3). Catalysed by (E)-4-hydroxy-3-methylbut-2-enyl-diphosphate synthase: ispG.
7. 1-Hydroxy-2-methyl-2-butenyl 4-diphosphate <=> Isopentenyl diphosphate. Reaction R05884. No gene is listed for this step.
8. Isopentenyl diphosphate <=> Dimethylallyl diphosphate (R01123, EC 5.3.3.2). Catalysed by isopentenyl-diphosphate Delta-isomerase: fni (MOTHA_c13990).

Shikimate pathway, phosphoenolpyruvate + erythrose-4P => chorismate (module M00022, complete in this genome)
1. Phosphoenolpyruvate + D-Erythrose 4-phosphate <=> 2-Dehydro-3-deoxy-D-arabino-heptonate 7-phosphate. Phosphoenolpyruvate + D-Erythrose 4-phosphate + H2O <=> 2-Dehydro-3-deoxy-D-arabino-heptonate 7-phosphate + Orthophosphate (R01826, EC 2.5.1.54). Catalysed by 3-deoxy-7-phosphoheptulonate synthase: aroF1 (MOTHA_c14060), aroF3 (MOTHA_c25640).
2. 2-Dehydro-3-deoxy-D-arabino-heptonate 7-phosphate <=> 3-Dehydroquinate. 2-Dehydro-3-deoxy-D-arabino-heptonate 7-phosphate <=> 3-Dehydroquinate + Orthophosphate (R03083, EC 4.2.3.4). Catalysed by 3-dehydroquinate synthase: aroB (MOTHA_c16320).
3. 3-Dehydroquinate <=> 3-Dehydroshikimate. 3-Dehydroquinate <=> 3-Dehydroshikimate + H2O (R03084, EC 4.2.1.10). Catalysed by 3-dehydroquinate dehydratase II: yqhS (MOTHA_c16170).
4. 3-Dehydroshikimate <=> Shikimate. Shikimate + NADP+ <=> 3-Dehydroshikimate + NADPH + H+ (R02413, EC 1.1.1.25). Catalysed by shikimate dehydrogenase: aroE (MOTHA_c16350).
5. Shikimate <=> Shikimate 3-phosphate. ATP + Shikimate <=> ADP + Shikimate 3-phosphate (R02412, EC 2.7.1.71). Catalysed by shikimate kinase: aroK (MOTHA_c16330).
6. Shikimate 3-phosphate <=> 5-O-(1-Carboxyvinyl)-3-phosphoshikimate. Phosphoenolpyruvate + Shikimate 3-phosphate <=> Orthophosphate + 5-O-(1-Carboxyvinyl)-3-phosphoshikimate (R03460, EC 2.5.1.19). Catalysed by 3-phosphoshikimate 1-carboxyvinyltransferase: aroA1 (MOTHA_c14030).
7. 5-O-(1-Carboxyvinyl)-3-phosphoshikimate <=> Chorismate. 5-O-(1-Carboxyvinyl)-3-phosphoshikimate <=> Chorismate + Orthophosphate (R01714, EC 4.2.3.5). Catalysed by chorismate synthase: aroF2 (MOTHA_c16340).

UDP-MurNAc biosynthesis, Fru-6P => UDP-MurNAc (module M00995, complete in this genome)
1. D-Fructose 6-phosphate <=> D-Glucosamine 6-phosphate. L-Glutamine + D-Fructose 6-phosphate <=> L-Glutamate + D-Glucosamine 6-phosphate (R00768, EC 2.6.1.16). Catalysed by glutamine---fructose-6-phosphate transaminase (isomerizing): glmS (MOTHA_c23840).
2. D-Glucosamine 6-phosphate <=> alpha-D-Glucosamine 1-phosphate. alpha-D-Glucosamine 1-phosphate <=> D-Glucosamine 6-phosphate (R02060, EC 5.4.2.10). Catalysed by phosphoglucosamine mutase: glmM (MOTHA_c23850).
3. alpha-D-Glucosamine 1-phosphate <=> N-Acetyl-alpha-D-glucosamine 1-phosphate. Acetyl-CoA + alpha-D-Glucosamine 1-phosphate <=> CoA + N-Acetyl-alpha-D-glucosamine 1-phosphate (R05332, EC 2.3.1.157). Catalysed by bifunctional UDP-N-acetylglucosamine pyrophosphorylase / glucosamine-1-phosphate N-acetyltransferase: glmU (MOTHA_c00790).
4. N-Acetyl-alpha-D-glucosamine 1-phosphate <=> UDP-N-acetyl-alpha-D-glucosamine. UTP + N-Acetyl-alpha-D-glucosamine 1-phosphate <=> Diphosphate + UDP-N-acetyl-alpha-D-glucosamine (R00416, EC 2.7.7.23). Catalysed by bifunctional UDP-N-acetylglucosamine pyrophosphorylase / glucosamine-1-phosphate N-acetyltransferase: glmU.
5. UDP-N-acetyl-alpha-D-glucosamine <=> UDP-N-acetyl-3-(1-carboxyvinyl)-D-glucosamine. Phosphoenolpyruvate + UDP-N-acetyl-alpha-D-glucosamine <=> UDP-N-acetyl-3-(1-carboxyvinyl)-D-glucosamine + Orthophosphate (R00660, EC 2.5.1.7). Catalysed by UDP-N-acetylglucosamine 1-carboxyvinyltransferase: murAA1 (MOTHA_c08860), murAA2 (MOTHA_c25260).
6. UDP-N-acetyl-3-(1-carboxyvinyl)-D-glucosamine <=> UDP-N-acetylmuramate. UDP-N-acetylmuramate + NAD+ <=> UDP-N-acetyl-3-(1-carboxyvinyl)-D-glucosamine + NADH + H+ (R03191, EC 1.3.1.98). Catalysed by UDP-N-acetylmuramate dehydrogenase: murB (MOTHA_c08850). Alternatively: UDP-N-acetylmuramate + NADP+ <=> UDP-N-acetyl-3-(1-carboxyvinyl)-D-glucosamine + NADPH + H+ (R03192, EC 1.3.1.98). Catalysed by UDP-N-acetylmuramate dehydrogenase: murB.

Tryptophan biosynthesis, chorismate => tryptophan (module M00023, complete in this genome)
1. Chorismate <=> Anthranilate. Chorismate + Ammonia <=> Anthranilate + Pyruvate + H2O (R00985, EC 4.1.3.27). Catalysed by anthranilate synthase component I: trpE (MOTHA_c14130); anthranilate synthase component II: pabA (MOTHA_c14120). Alternatively: Chorismate + L-Glutamine <=> Anthranilate + Pyruvate + L-Glutamate (R00986, EC 4.1.3.27). Catalysed by anthranilate synthase component I: trpE; anthranilate synthase component II: pabA.
2. Anthranilate <=> N-(5-Phospho-D-ribosyl)anthranilate. N-(5-Phospho-D-ribosyl)anthranilate + Diphosphate <=> Anthranilate + 5-Phospho-alpha-D-ribose 1-diphosphate (R01073, EC 2.4.2.18). Catalysed by anthranilate phosphoribosyltransferase: trpD (MOTHA_c14110).
3. N-(5-Phospho-D-ribosyl)anthranilate <=> 1-(2-Carboxyphenylamino)-1-deoxy-D-ribulose 5-phosphate (R03509, EC 5.3.1.24). Catalysed by phosphoribosylanthranilate isomerase: trpF (MOTHA_c14090).
4. 1-(2-Carboxyphenylamino)-1-deoxy-D-ribulose 5-phosphate <=> Indoleglycerol phosphate. 1-(2-Carboxyphenylamino)-1-deoxy-D-ribulose 5-phosphate <=> Indoleglycerol phosphate + CO2 + H2O (R03508, EC 4.1.1.48). Catalysed by indole-3-glycerol phosphate synthase: trpC (MOTHA_c14100).
5. Indoleglycerol phosphate <=> L-Tryptophan. L-Serine + Indoleglycerol phosphate <=> L-Tryptophan + D-Glyceraldehyde 3-phosphate + H2O (R02722, EC 4.2.1.20). Catalysed by tryptophan synthase alpha chain: trpA (MOTHA_c14070); tryptophan synthase beta chain: trpB (MOTHA_c14080).

Adenine ribonucleotide degradation, AMP => Urate (module M00958, complete in this genome)
1. AMP <=> IMP. Reaction R00181. No gene is listed for this step.
2. IMP <=> Inosine. IMP + H2O <=> Inosine + Orthophosphate (R01126, EC 3.1.3.5). Catalysed by 5'/3'-nucleotidase: surE (MOTHA_c11970).
3. From the substrate of step 1: AMP <=> Adenosine. AMP + H2O <=> Adenosine + Orthophosphate (R00183, EC 3.1.3.5). Catalysed by 5'/3'-nucleotidase: surE.
4. Adenosine <=> Inosine. Adenosine + H2O <=> Inosine + Ammonia (R01560, EC 3.5.4.4). Catalysed by purine-nucleoside/S-methyl-5'-thioadenosine phosphorylase / adenosine deaminase: MOTHA_c08960.
5. Inosine <=> Hypoxanthine. Inosine + Orthophosphate <=> Hypoxanthine + alpha-D-Ribose 1-phosphate (R01863, EC 2.4.2.1). Catalysed by purine-nucleoside/S-methyl-5'-thioadenosine phosphorylase / adenosine deaminase: MOTHA_c08960.
6. Hypoxanthine <=> Xanthine. Hypoxanthine + NAD+ + H2O <=> Xanthine + NADH + H+ (R01768, EC 1.17.1.4). Catalysed by xanthine dehydrogenase molybdenum-binding subunit: xdhA (MOTHA_c20780); xanthine dehydrogenase FAD-binding subunit: ndhF (MOTHA_c20770); xanthine dehydrogenase iron-sulfur-binding subunit: ndhS1 (MOTHA_c20760).
7. Xanthine <=> Urate. Xanthine + NAD+ + H2O <=> Urate + NADH + H+ (R02103, EC 1.17.1.4). Catalysed by xanthine dehydrogenase molybdenum-binding subunit: xdhA; xanthine dehydrogenase FAD-binding subunit: ndhF; xanthine dehydrogenase iron-sulfur-binding subunit: ndhS1.

Ornithine biosynthesis, glutamate => ornithine (module M00028, complete in this genome)
1. L-Glutamate <=> N-Acetyl-L-glutamate. Acetyl-CoA + L-Glutamate <=> CoA + N-Acetyl-L-glutamate (R00259, EC 2.3.1.1). Catalysed by glutamate N-acetyltransferase / amino-acid N-acetyltransferase: argJ (MOTHA_c24310).
2. N-Acetyl-L-glutamate <=> N-Acetyl-L-glutamate 5-phosphate. ATP + N-Acetyl-L-glutamate <=> ADP + N-Acetyl-L-glutamate 5-phosphate (R02649, EC 2.7.2.8). Catalysed by acetylglutamate kinase: argB (MOTHA_c24300).
3. N-Acetyl-L-glutamate 5-phosphate <=> N-Acetyl-L-glutamate 5-semialdehyde. N-Acetyl-L-glutamate 5-semialdehyde + Orthophosphate + NADP+ <=> N-Acetyl-L-glutamate 5-phosphate + NADPH + H+ (R03443, EC 1.2.1.38). Catalysed by N-acetyl-gamma-glutamyl-phosphate reductase: argC (MOTHA_c24320).
4. N-Acetyl-L-glutamate 5-semialdehyde <=> N-Acetylornithine. N-Acetylornithine + 2-Oxoglutarate <=> N-Acetyl-L-glutamate 5-semialdehyde + L-Glutamate (R02283, EC 2.6.1.11). Catalysed by acetylornithine/N-succinyldiaminopimelate aminotransferase: argD (MOTHA_c24290).
5. N-Acetylornithine <=> L-Ornithine. N-Acetylornithine + L-Glutamate <=> L-Ornithine + N-Acetyl-L-glutamate (R02282, EC 2.3.1.35). Catalysed by glutamate N-acetyltransferase / amino-acid N-acetyltransferase: argJ.

Guanine ribonucleotide biosynthesis, IMP => GDP,GTP (module M00050, complete in this genome)
1. IMP <=> Xanthosine 5'-phosphate. IMP + NAD+ + H2O <=> Xanthosine 5'-phosphate + NADH + H+ (R01130, EC 1.1.1.205). Catalysed by IMP dehydrogenase: guaB1 (MOTHA_c11570).
2. Xanthosine 5'-phosphate <=> GMP. ATP + Xanthosine 5'-phosphate + Ammonia <=> AMP + Diphosphate + GMP (R01230, EC 6.3.5.2). Catalysed by GMP synthase (glutamine-hydrolysing): guaA1 (MOTHA_c22330). Alternatively: ATP + Xanthosine 5'-phosphate + L-Glutamine + H2O <=> AMP + Diphosphate + GMP + L-Glutamate (R01231, EC 6.3.5.2). Catalysed by GMP synthase (glutamine-hydrolysing): guaA1.
